Valine, leucine, and isoleucine metabolism in Saccharomyces cerevisiae S288C
Subsystem of Results_151015_negative_control_0.25_iMM904_NADcorrected_1127_FTHFLm_g_m_n_c (tlawrence3/Tasmanian-Devil), a genome-scale metabolic model of Saccharomyces cerevisiae S288C. It holds 15 reactions and 11 genes.
The model file names no subsystems; reactions are grouped by the subsystem or pathway that their identifiers have in BiGG, VMH, KEGG or MetaCyc, so a group may be only a fragment of its pathway.

1. 2 aceto 2 hydroxybutanoate synthase  mitochondrial (R_ACHBSm), EC 2.2.1.6
   2_Oxobutanoate + Pyruvate → S 2 Aceto 2 hydroxybutanoate + CO2  (mitochondrion)
   Genes: ILV6 [YCL009C] and ILV2 [YMR108W]

2. Ketol acid reductoisomerase  2 Aceto 2 hydroxybutanoate   mitochondrial (R_KARA2im), EC 1.1.1.86
   S 2 Aceto 2 hydroxybutanoate → R 2 3 Dihydroxy 3 methylpentanoate  (mitochondrion)
   Genes: ILV5 [YLR355C]

3. Dihydroxy acid dehydratase  2 3 dihydroxy 3 methylpentanoate   mitochondrial (R_DHAD2m), EC 4.2.1.9
   R 2 3 Dihydroxy 3 methylpentanoate → S 3 Methyl 2 oxopentanoate  (mitochondrion)
   Genes: ILV3 [YJR016C]

4. Isoleucine transaminase  mitochondrial (R_ILETAm), EC 2.6.1.42
   2_Oxoglutarate + L_Isoleucine ⇌ S 3 Methyl 2 oxopentanoate + L_Glutamate  (mitochondrion)
   Genes: BAT1 [YHR208W]

5. Acetolactate synthase  mitochondrial (R_ACLSm), EC 2.2.1.6
   2 Pyruvate → S 2 Acetolactate + CO2  (mitochondrion)
   Genes: ILV6 [YCL009C] and ILV2 [YMR108W]

6. Acetohydroxy acid isomeroreductase  mitochondrial (R_KARA1im), EC 1.1.1.383, 1.1.1.86
   S 2 Acetolactate → R 2 3 Dihydroxy 3 methylbutanoate  (mitochondrion)
   Genes: ILV5 [YLR355C]

7. Dihydroxy acid dehydratase  2 3 dihydroxy 3 methylbutanoate   mitochondrial (R_DHAD1m), EC 4.2.1.9
   R 2 3 Dihydroxy 3 methylbutanoate → 3 Methyl 2 oxobutanoate  (mitochondrion)
   Genes: ILV3 [YJR016C]

8. 2 isopropylmalate synthase  mitochondrial (R_IPPSm), EC 2.3.3.13
   3 Methyl 2 oxobutanoate + Acetyl_CoA → 3 Carboxy 3 hydroxy 4 methylpentanoate + Coenzyme_A  (mitochondrion)
   Genes: LEU4 [YNL104C]

9. 3-isopropylmalate dehydrogenase (R_IPMD), EC 1.1.1.85
   3 Carboxy 2 hydroxy 4 methylpentanoate → 3 Carboxy 4 methyl 2 oxopentanoate  (cytosol)
   Genes: LEU2 [YCL018W]

10. 2-Oxo-4-methyl-3-carboxypentanoate decarboxylation (R_OMCDC), EC 1.1.1.85
   3 Carboxy 4 methyl 2 oxopentanoate → 4 Methyl 2 oxopentanoate + CO2  (cytosol)
   Genes: BAT2 [YJR148W]

11. Leucine transaminase (R_LEUTA), EC 2.6.1.42, 2.6.1.6, 2.6.1.67
   2_Oxoglutarate + L_Leucine ⇌ 4 Methyl 2 oxopentanoate + L_Glutamate  (cytosol)
   Genes: BAT2 [YJR148W]

12. 3-isopropylmalate dehydratase (R_IPPMIa), EC 4.2.1.33
   3 Carboxy 2 hydroxy 4 methylpentanoate ⇌ 2_Isopropylmaleate  (cytosol)
   Genes: LEU1 [YGL009C]

13. 2-isopropylmalate hydratase (R_IPPMIb), EC 4.2.1.33
   2_Isopropylmaleate ⇌ 3 Carboxy 3 hydroxy 4 methylpentanoate  (cytosol)
   Genes: LEU1 [YGL009C]

14. L-threonine deaminase (R_THRD_L), EC 4.3.1.19
   L_Threonine → 2_Oxobutanoate  (cytosol)
   Genes: CHA1 [YCL064C] or SRY1 [YKL218C]

15. Valine transaminase  mitochondiral (R_VALTAim), EC 2.6.1.42, 2.6.1.6
   2_Oxoglutarate + L_Valine → 3 Methyl 2 oxobutanoate + L_Glutamate  (mitochondrion)
   Genes: BAT1 [YHR208W]